AGORA2 Lactobacillus gasseri CECT 5714: Glyoxylate and dicarboxylate metabolism
Organism: Lactobacillus gasseri CECT 5714
7 reactions and 9 genes.
Reactions are grouped by the subsystem they have in other AGORA2 strains.

1. 3-Ethylmalate glyoxylate-lyase (CoA-butanoylating)
   3-Ethylmalate + Coenzyme A + proton <=> Butanoyl-CoA + glyoxylate + Water  (cytoplasm)
   Genes: WP_011678901.1

2. Formyl-CoA transferase, EC 2.8.3.16
   formyl-CoA(4-) + proton + oxalate(2-) => Formate + oxalyl-CoA  (cytoplasm)
   Genes: WP_003647862.1

3. Glycoaldehyde:CO2 ligase, EC 4.1.1.40
   Carbon dioxide + glycolaldehyde => proton + 3-hydroxypyruvate  (cytoplasm)
   Genes: A131_RS08930

4. hydroxypyruvate isomerase, EC 5.3.1.22
   3-hydroxypyruvate <=> 2-Hydroxy-3-oxopropanoate  (cytoplasm)
   Genes: WP_003647662.1 or WP_003647661.1

5. tartronate semialdehyde reductase irreversible
   2-Hydroxy-3-oxopropanoate + proton + Nicotinamide adenine dinucleotide - reduced => D-glycerate + Nicotinamide adenine dinucleotide  (cytoplasm)
   Genes: A131_RS00945 or A131_RS00940 or A131_RS00945 or A131_RS00940

6. Glycerate Kinase, EC 2.7.1.165, 2.7.1.31
   ATP + D-glycerate => D-Glycerate 2-phosphate + ADP + proton  (cytoplasm)
   Genes: WP_003647548.1 or A131_RS02140

7. tartronate semialdehyde reductase, NADP, EC 1.1.1.60
   2-Hydroxy-3-oxopropanoate + proton + Nicotinamide adenine dinucleotide phosphate - reduced <=> D-glycerate + Nicotinamide adenine dinucleotide phosphate  (cytoplasm)
   Genes: A131_RS00940 or A131_RS00945 or A131_RS00940 or A131_RS00945

Genes: WP_011678901.1, WP_003647862.1, A131_RS08930, WP_003647548.1, A131_RS02140, WP_003647662.1, WP_003647661.1, A131_RS00945, A131_RS00940